SRR9275340.asm1 (Gibbons-Lab/2021_microbiome_course_data): Redox Metabolism
Organism: an organism or community that the file does not name
4 reactions and 2 genes.
The model file names no subsystems; reactions are grouped by the subsystem or pathway that their identifiers have in BiGG, VMH, KEGG or MetaCyc, so a group may be only a fragment of its pathway.

1. CMCBTFL
   Carboxymycobactin T (R=8 carbon, final carbon is carboxyl group) [cytosol] + Iron (Fe3+) [extracellular space] -> Iron(III) chelated carboxymycobactin T (R=8 carbon, final carbon is carboxyl group) [cytosol]
   Genes: k141_141_99

2. CMCBTFU
   Iron(III) chelated carboxymycobactin T (R=8 carbon, final carbon is carboxyl group) -> Carboxymycobactin T (R=8 carbon, final carbon is carboxyl group) + Iron (Fe3+) + H+  (cytosol)
   Genes: k141_141_99

3. Formyl coa hydrolase, EC 3.1.2.10
   Formyl-CoA(4-) + H2O -> CoA + Formate + H+  (cytosol)
   Genes: k141_141_413

4. FORMCOAL
   ATP + CoA + Formate <-> AMP + Formyl-CoA(4-) + Diphosphate  (cytosol)

Genes: k141_141_99, k141_141_413